One subsystem of filtered-Reactions.tbl (DriesClose/Validation-PaRMMoSaHN), a genome-scale metabolic model of an organism or community that the file does not name: 4 reactions and 1 gene.

1. rxn03391, EC 2.1.1.201
   S-Adenosyl-L-methionine + 2-Hexaprenyl-6-methoxy-1,4-benzoquinone => H+ + S-Adenosyl-homocysteine + 2-Hexaprenyl-3-methyl-6-methoxy-1,4-benzoquinone  (cytosol)
   Genes: EABAIN_09005
   KEGG R04983; MetaNetX MNXR109269

2. rxn03397_c0, EC 2.1.1.201
   S-Adenosyl-L-methionine + 2-Octaprenyl-6-methoxy-1,4-benzoquinone => H+ + S-Adenosyl-homocysteine + 2-Octaprenyl-3-methyl-6-methoxy-1,4-benzoquinone  (cytosol)
   Genes: EABAIN_09005
   KEGG R04990; MetaNetX MNXR105158

3. 2-Octaprenyl-6-methoxy-benzoquinol methylase, EC 2.1.1.201
   S-Adenosyl-L-methionine + 2-Octaprenyl-6-methoxy-1,4-benzoquinol => H+ + S-Adenosyl-homocysteine + 2-Octaprenyl3-methyl-6-methoxy- 1,4-benzoquinol  (cytosol)
   Genes: EABAIN_09005

4. R08774, EC 2.1.1.201
   S-Adenosyl-L-methionine + 2-Polyprenyl-6-methoxy-1,4-benzoquinone => H+ + S-Adenosyl-homocysteine + 2-Polyprenyl-3-methyl-6-methoxy-1,4-benzoquinone  (cytosol)
   Genes: EABAIN_09005

Subsystem: ubiquinol-6 biosynthesis from 4-aminobenzoate (yeast)